16bestgem Phaeodactylum tricornutum: ubiquinol-10 biosynthesis (eukaryotic)
Organism: Phaeodactylum tricornutum
6 reactions and 9 genes.

- (2E,6E)-farnesyl diphosphate + 7 3-methylbut-3-en-1-yl diphosphate -> all-trans-decaprenyl diphosphate + 7 diphosphate in the cytosol. decaprenyl synthase, encoded by PHATRDRAFT_16615.
- all-trans-decaprenyl diphosphate + 4-Hydroxybenzoate -> 4-hydroxy-3-decaprenylbenzoate + diphosphate in the cytosol. 4-hydroxybenzoate decaprenyltransferase, encoded by PHATRDRAFT_12269.
- 4-hydroxy-3-decaprenylbenzoate + dioxygen + NADPH + H+ -> 3,4-dihydroxy-5-all-trans-decaprenylbenzoate + H2O + NADP+ in the cytosol. RXN-9279, encoded by PHATRDRAFT_16283.
- S-adenosyl-L-methionine + 3,4-dihydroxy-5-all-trans-decaprenylbenzoate -> H+ + 3-methoxy-4-hydroxy-5-all-trans-decaprenylbenzoate + S-adenosyl-L-homocysteine in the cytosol. 3-decaprenyl-4,5-dihydroxybenzoate methyltransferase, encoded by PHATRDRAFT_9984.
- S-adenosyl-L-methionine + all trans-decaprenyl-2-methoxy-6-1,4-benzoquinol -> H+ + 6-methoxy-3-methyl-2-all-trans-decaprenyl-1,4-benzoquinol + S-adenosyl-L-homocysteine in the cytosol. RXN-9235, encoded by (PHATRDRAFT_47199) or (PHATRDRAFT_43688) or (PHATRDRAFT_4846) or (PHATRDRAFT_20833) or (PHATR_13313).
- S-adenosyl-L-methionine + 3-demethylubiquinol-10 -> H+ + ubiquinol-10 + S-adenosyl-L-homocysteine in the cytosol. 3-demethylubiquinone-10 3-O-methyltransferase, encoded by PHATRDRAFT_9984.

Genes: PHATRDRAFT_16615, PHATRDRAFT_12269, PHATRDRAFT_47199, PHATRDRAFT_43688, PHATRDRAFT_4846, PHATRDRAFT_20833, PHATR_13313, PHATRDRAFT_9984, PHATRDRAFT_16283